Flavobacterium_johnsonia_johnsoniae_UW101_SEED_model (yw595/SEED): L-rhamnose utilization
Organism: Flavobacterium johnsoniae UW101
3 reactions and 3 genes.

1. L-Rhamnose ketol-isomerase (rxn01761), EC 5.3.1.14
   L-Rhamnose ⇌ L-Rhamnulose  (cytosol)
   Genes: peg.4184

2. ATP:L-rhamnulose 1-phosphotransferase (rxn02161), EC 2.7.1.5
   ATP + L-Rhamnulose ⇌ ADP + L-Rhamnulose 1-phosphate  (cytosol)
   Genes: peg.4183

3. L-Rhamnulose-1-phosphate lactaldehyde-lyase (rxn01621), EC 4.1.2.19
   L-Rhamnulose 1-phosphate ⇌ Glycerone-phosphate + L-Lactaldehyde  (cytosol)
   Genes: peg.4185

Genes: peg.4183, peg.4184, peg.4185